SPHINGOLIPID METABOLISM in an organism or community that the file does not name
Subsystem of reduced_model_S8 (LewisLabUCSD/iCHO3K), a genome-scale metabolic model of an organism or community that the file does not name. It holds 71 reactions and 113 genes.

1. Lactosylceramide 4-alpha-galactosyltransferase
   galactosyl glucosyl ceramide + udpgalactose -> H+ + udp c9h11n2o12p2 + trihexosyl ceramide  (cytosol)
   Genes: A4galt

2. Alkaline Ceramidase 1 (Acer1) Or Alkaline Ceramidase 3 (Acer3)
   h2o + n-acylsphingosine -> r total + sphingosine cytosol  (endoplasmic reticulum)
   Genes: Acer1 or Acer3

3. Alkaline Ceramidase 2 (Acer2) Or Alkaline Ceramidase 3 (Acer3)
   h2o + dihydroceramide -> r total + sphinganine  (Golgi apparatus)
   Genes: Acer2 or Acer3

4. Alkaline Ceramidase 3 (Acer3) Or Alkaline Ceramidase 2 (Acer2)
   h2o + phytoceramide -> r total + phytosphingosine  (Golgi apparatus)
   Genes: Acer3 or Acer2

5. Alkaline Ceramidase 3 (Acer3)
   h2o + phytoceramide -> r total + phytosphingosine  (endoplasmic reticulum)
   Genes: Acer3

6. Arylsulfatase A
   h2o + sulfatide galactocerebroside -> H+ + sulfate + d-galactosyl-n-acylsphingosine  (lysosome)
   Genes: Arsa

7. Galactocerebrosidase
   h2o + d-galactosyl-n-acylsphingosine -> d-galactose + n-acylsphingosine  (lysosome)
   Genes: Galc

8. N-acylsphingosine amidohydrolase
   h2o + n-acylsphingosine -> rtotal c + sphingosine cytosol  (lysosome)
   Genes: Asah1

9. Beta-1,3-galactosyltransferase 3
   udp-n-acetyl-d-galactosamine + trihexosyl ceramide -> H+ + udp c9h11n2o12p2 + globoside  (Golgi apparatus)
   Genes: B3galnt1

10. Beta-1,3-galactosyltransferase 5
   udpgalactose + globoside -> H+ + udp c9h11n2o12p2 + galactosylgloboside  (Golgi apparatus)
   Genes: B3galt5

11. UDP-GlcNAc:betaGal beta-1,3-N-acetylglucosaminyltransferase 3, Golgi apparatus
   udp-n-acetyl-d-glucosamine + galactosylgloboside -> H+ + udp c9h11n2o12p2 + glcnac-gal globoside  (Golgi apparatus)
   Genes: Gcnt3 or LOC100760161 or LOC100764057

12. UDP-GlcNAc:betaGal beta-1,3-N-acetylglucosaminyltransferase 3, Golgi apparatus
   udpgalactose + glcnac-gal globoside -> H+ + udp c9h11n2o12p2 + gal-glcnac-gal globoside  (Golgi apparatus)
   Genes: B4galt1 or B4galt2 or B4galt3 or B4galt4

13. globoside alpha-1,3-N-acetylgalactosaminyltransferase 1
   udp-n-acetyl-d-galactosamine + globoside -> H+ + udp c9h11n2o12p2 + alpha galnac globoside  (Golgi apparatus)
   Genes: Gbgt1

14. UDP-GlcNac:Betagal Beta-1, 3-N-Acetylglucosaminyltransferase 3, Golgi Apparatus
   udpgalactose + d-glucosyl-n-acylsphingosine -> H+ + udp c9h11n2o12p2 + galactosyl glucosyl ceramide  (Golgi apparatus)
   Genes: B3gnt3

15. Beta-1,4 N-acetylgalactosaminyltransferase
   udp-n-acetyl-d-galactosamine + galactosyl glucosyl ceramide -> H+ + udp c9h11n2o12p2 + gibberellin a2  (Golgi apparatus)
   Genes: B4galnt1

16. Beta-1,3-galactosyltransferase 4
   udpgalactose + gibberellin a2 -> H+ + udp c9h11n2o12p2 + gibberellin a1(1-)  (Golgi apparatus)
   Genes: B3galt4

17. CMP-N-acetylneuraminate-beta-galactosamide-alpha-2,3-sialyltransferase, Golgi apparatus
   cmp-n-acetylneuraminate + gibberellin a1(1-) -> H+ + cmp c9h12n3o8p + gm1b  (Golgi apparatus)
   Genes: St3gal2

18. Alpha-N-acetylgalactosaminide alpha-2,6-sialyltransferase 3
   cmp-n-acetylneuraminate + gm1b -> H+ + cmp c9h12n3o8p + n-acetylneuraminosyl-d-galactosyl-n-acetyl-d-galactosaminyl-(n-acetylneuraminosyl)-d-galactosyl-d-glucosylceramide dianion  (Golgi apparatus)
   Genes: St6galnac3 or St6galnac6 or St6galnac5 or St6galnac4

19. Beta-galactoside alpha-2,3-sialyltransferase
   cmp-n-acetylneuraminate + n-acetylneuraminosyl-d-galactosyl-n-acetyl-d-galactosaminyl-(n-acetylneuraminosyl)-d-galactosyl-d-glucosylceramide dianion -> H+ + cmp c9h12n3o8p + gt1a  (Golgi apparatus)
   Genes: St8sia5

20. Lactosylceramide alpha-2,3-sialyltransferase, Golgi apparatus
   galactosyl glucosyl ceramide + cmp-n-acetylneuraminate -> H+ + cmp c9h12n3o8p + alpha-n-acetylneuraminosyl-(2->3)-beta-d-galactosyl-(1->4)-beta-d-glucosylceramide(1-); gm3  (Golgi apparatus)
   Genes: St3gal5

21. Beta-1,4 N-acetylgalactosaminyltransferase
   udp-n-acetyl-d-galactosamine + alpha-n-acetylneuraminosyl-(2->3)-beta-d-galactosyl-(1->4)-beta-d-glucosylceramide(1-); gm3 -> H+ + udp c9h11n2o12p2 + n-acetyl-beta-d-galactosaminyl-(1->4)-[alpha-n-acetylneuraminosyl-(2->3)]-beta-d-galactosyl-beta-d-glucosyl-(1<->1)-ceramide anion  (Golgi apparatus)
   Genes: B4galnt1

22. Beta-1,3-galactosyltransferase 4
   udpgalactose + n-acetyl-beta-d-galactosaminyl-(1->4)-[alpha-n-acetylneuraminosyl-(2->3)]-beta-d-galactosyl-beta-d-glucosyl-(1<->1)-ceramide anion -> H+ + udp c9h11n2o12p2 + ganglioside gm1  (Golgi apparatus)
   Genes: B3galt4

23. CMP-N-acetylneuraminate-beta-galactosamide-alpha-2,3-sialyltransferase, Golgi apparatus
   cmp-n-acetylneuraminate + ganglioside gm1 -> H+ + cmp c9h12n3o8p + n-acetylneuraminosyl-d-galactosyl-n-acetyl-d-galactosaminyl-(n-acetylneuraminosyl)-d-galactosyl-d-glucosylceramide dianion  (Golgi apparatus)
   Genes: St3gal2

24. Beta-Galactosidase, Lysosomal
   h2o + gd1b -> d-galactose + gd2  (lysosome)
   Genes: Glb1

25. Hexosaminidase A, Lysosomal
   h2o + gd2 -> n-acetyl-d-galactosamine + gd3  (lysosome)
   Genes: (Hexa and LOC100756663) or LOC100756951 or LOC100766960

26. Galactosylceramide sulfotransferase, EC 2.8.2.11
   digalactosylceramide + 3'-phosphoadenosine 5'-phosphosulfate; (2r,3s,4r,5r)-5-(6-amino-9h-purin-9-yl)-4-hydroxy-2-({[(sulfonatooxy)phosphinato]oxy}methyl)oxolan-3-yl phosphate -> H+ + adenosine 3',5'-bismonophosphate + digalactosylceramidesulfate  (Golgi apparatus)
   Genes: Gal3st1 or Gal3st2

27. Ganglioside O-acetylation
   acetyl-coa + gd3 -> CoA + 9-o-acetylated gd3  (cytosol)
   Genes: Slc33a1

28. Ganglioside O-acetylation
   acetyl-coa + gd3 -> CoA + 9-o-acetylated gd3  (Golgi apparatus)
   Genes: Slc33a1

29. Ganglioside O-acetylation
   acetyl-coa + gt3 -> CoA + 9-o-acetylated gt3  (cytosol)
   Genes: Slc33a1

30. Ganglioside O-acetylation
   acetyl-coa + gt3 -> CoA + 9-o-acetylated gt3  (Golgi apparatus)
   Genes: Slc33a1

31. Glucosylceramidase
   h2o + d-glucosyl-n-acylsphingosine -> d-glucose + n-acylsphingosine  (cytosol)
   Genes: Gba1 or Gba2

32. Ceramide kinase
   atp c10h12n5o13p3 + n-acylsphingosine -> H+ + adp c10h12n5o10p2 + ceramide 1-phosphate(2-)  (cytosol)
   Genes: Cerk

33. Sphingosine N-Acyltransferase
   H+ + CoA + n-acylsphingosine -> sphingosine cytosol + rtotal2coa c  (cytosol)
   Genes: Cers4 or Cers5 or Cers2 or Cers3 or Cers6 or Cers1

34. Sphingosine N-Acyltransferase
   sphinganine c18h40no2 + rtotal2coa c -> H+ + CoA + dihydroceramide  (cytosol)
   Genes: Cers4 or Cers5 or Cers2 or Cers3 or Cers6 or Cers1

35. Sphingolipid C-4 Hydroxylase (Des2)
   H+ + o2 + NADPH + dihydroceramide -> h2o + NADP+ + phytoceramide  (cytosol)
   Genes: Degs2

36. HMR_0715
   H+ + o2 + NADPH + dihydroceramide -> h2o + NADP+ + phytoceramide-pool  (cytosol)
   Genes: Degs2

37. Phytoceramide Amidohydrolase
   H+ + h2o + phytoceramide-pool -> r total 2 position + phytosphingosine  (cytosol)
   Genes: Acer3 or Asah1 or Acer1 or Acer2 or Asah2

38. Ceramidase
   H+ + h2o + dihydroceramide <-> sphinganine c18h40no2 + r total 2 position  (cytosol)
   Genes: Acer3 or Asah1 or Acer1 or Acer2 or Asah2

39. sphingolipid long chain base kinase (sphinganine), EC 2.7.1.91
   atp c10h12n5o13p3 + sphinganine c18h40no2 -> H+ + adp c10h12n5o10p2 + sphinganine 1 phosphate c18h39no5p  (cytosol)
   Genes: Sphk2 or Sphk1

40. 3-sn-phosphatidate phosphohydrolase Sphingolipid metabolism EC:3.1.3.4
   h2o + sphinganine 1 phosphate c18h39no5p -> phosphate + sphinganine c18h40no2  (cytosol)
   Genes: Sgpp1 or Sgpp2

41. Sphingosine Kinase 1
   atp c10h12n5o13p3 + phytosphingosine -> H+ + adp c10h12n5o10p2 + phytosphingosine-1-phosphate  (cytosol)
   Genes: Sphk1

42. sphingosine kinase 2, EC 2.7.1.91
   atp c10h12n5o13p3 + sphingosine cytosol -> H+ + adp c10h12n5o10p2 + sphingosine 1-phosphate  (cytosol)
   Genes: Sphk2 or Sphk1

43. sphinganine-1-phosphate palmitaldehyde-lyase
   sphingosine 1-phosphate -> ethanolamine phosphate c2h7no4p + hexadecenal  (cytosol)
   Genes: Sgpl1

44. hexadecanal:NADP+ delta2-oxidoreductase
   H+ + NADPH + hexadecenal -> NADP+ + hexadecanal c16h32o  (cytosol)

45. Sphingomyelin synthase (cho)
   phosphatidylcholine + n-acylsphingosine -> Diacylglycerol + sphingomyelin betaine  (cytosol)
   Genes: Sgms1 or Sgms2

46. Sphingomyelin Phosphodiesterase
   h2o + sphingomyelin betaine -> H+ + n-acylsphingosine + choline phosphate c5h13no4p  (cytosol)
   Genes: Smpd3 or Smpd2 or Smpd4 or Smpd1 or Enpp7

47. galactosidase, alpha
   h2o + digalactosylceramide -> d-galactose + d-galactosyl-n-acylsphingosine  (lysosome)
   Genes: Gla

48. N-acetylgalactosaminidase, alpha-
   H+ + udp c9h11n2o12p2 + alpha galnac globoside -> udp-n-acetyl-d-galactosamine + globoside  (lysosome)
   Genes: Naga

49. Sialidase, Lysosomal (Neu1)
   h2o + alpha-n-acetylneuraminosyl-(2->3)-beta-d-galactosyl-(1->4)-beta-d-glucosylceramide(1-); gm3 -> n-acetylneuraminate + galactosyl glucosyl ceramide  (lysosome)
   Genes: Glb1 and Neu1 and Ctsa and Galns

50. Beta-galactosidase
   h2o + galactosyl glucosyl ceramide -> d-galactose + d-glucosyl-n-acylsphingosine  (lysosome)
   Genes: (Galns and Glb1 and Ctsa) or (Glb1 and Ctsa)

51. Glucosylceramidase
   h2o + d-glucosyl-n-acylsphingosine -> d-glucose + n-acylsphingosine  (lysosome)
   Genes: Gba1

52. Sialidase, Cytosol (Neu2)
   h2o + n-acetylneuraminosyl-d-galactosyl-n-acetyl-d-galactosaminyl-(n-acetylneuraminosyl)-d-galactosyl-d-glucosylceramide dianion -> n-acetylneuraminate + ganglioside gm1  (cytosol)
   Genes: Neu2

53. Sialidase, Cytosol (Neu2)
   h2o + ganglioside gm1 -> n-acetylneuraminate + gibberellin a1(1-)  (cytosol)
   Genes: Neu2

54. Sialidase, Cytosol (Neu2)
   h2o + gt1b -> n-acetylneuraminate + gd1b  (cytosol)
   Genes: Neu2

55. Sialidase, Cytosol (Neu2)
   h2o + gd1b -> n-acetylneuraminate + ganglioside gm1  (cytosol)
   Genes: Neu2

56. Sialidase, Cytosol (Neu2)
   h2o + n-acetyl-beta-d-galactosaminyl-(1->4)-[alpha-n-acetylneuraminosyl-(2->3)]-beta-d-galactosyl-beta-d-glucosyl-(1<->1)-ceramide anion -> n-acetylneuraminate + gibberellin a2  (cytosol)
   Genes: Neu2

57. Sialidase, Plasma Membrane (Neu3)
   h2o + n-acetylneuraminosyl-d-galactosyl-n-acetyl-d-galactosaminyl-(n-acetylneuraminosyl)-d-galactosyl-d-glucosylceramide dianion -> ganglioside gm1 + n-acetylneuraminate  (extracellular space)
   Genes: Neu3

58. Sialidase, Plasma Membrane (Neu3)
   h2o + gd2 -> n-acetyl-beta-d-galactosaminyl-(1->4)-[alpha-n-acetylneuraminosyl-(2->3)]-beta-d-galactosyl-beta-d-glucosyl-(1<->1)-ceramide anion + n-acetylneuraminate  (extracellular space)
   Genes: Neu3

59. Hexosaminidase A, Plasma Membrane
   h2o + n-acetyl-beta-d-galactosaminyl-(1->4)-[alpha-n-acetylneuraminosyl-(2->3)]-beta-d-galactosyl-beta-d-glucosyl-(1<->1)-ceramide anion -> n-acetyl-d-galactosamine + alpha-n-acetylneuraminosyl-(2->3)-beta-d-galactosyl-(1->4)-beta-d-glucosylceramide(1-); gm3  (extracellular space)
   Genes: (Hexa and LOC100756663) or LOC100756951 or (LOC100766960 and Gm2a)

60. Sialidase, Plasma Membrane (Neu3)
   h2o + alpha-n-acetylneuraminosyl-(2->3)-beta-d-galactosyl-(1->4)-beta-d-glucosylceramide(1-); gm3 -> galactosyl glucosyl ceramide + n-acetylneuraminate  (extracellular space)
   Genes: Neu3

61. Beta-Galactosidase, Plasma Membrane
   h2o + galactosyl glucosyl ceramide -> d-galactose + d-glucosyl-n-acylsphingosine  (extracellular space)
   Genes: Glb1

62. Sialidase, Nucleus (Neu3 Or Neu1)
   h2o + n-acetylneuraminosyl-d-galactosyl-n-acetyl-d-galactosaminyl-(n-acetylneuraminosyl)-d-galactosyl-d-glucosylceramide dianion -> n-acetylneuraminate + ganglioside gm1  (nucleus)
   Genes: Neu3 or Neu1

63. sphingoid base-phosphate phosphatase (sphinganine 1-phosphatase), endoplasmic reticulum, EC 3.1.3, 3.1.3.-, 3.1.3.4
   h2o + sphinganine 1 phosphate c18h39no5p -> phosphate + sphinganine c18h40no2  (endoplasmic reticulum)
   Genes: Sgpp1 or Sgpp2

64. sphingoid base-phosphate phosphatase (sphinganine 1-phosphatase), endoplasmic reticulum, EC 3.1.3.4
   h2o + sphingosine 1-phosphate -> phosphate + sphingosine cytosol  (endoplasmic reticulum)
   Genes: Sgpp1 or Sgpp2

65. serine C-palmitoyltransferase, EC 2.3.1.50
   H+ + l-serine + palmitoyl-coa (n-c16:0coa) -> co2 + CoA + 3 dehydrosphinganine c18h38no2  (cytosol)
   Genes: (Sptlc1 and Sptlc2) or (Sptlc1 and Sptlc3)

66. 3-Dehydrosphinganine reductase, EC 1.1.1.102
   H+ + NADPH + 3 dehydrosphinganine c18h38no2 -> NADP+ + sphinganine c18h40no2  (cytosol)
   Genes: Kdsr

67. Sphingosine-1-phosphate lyase
   h2o + sphingosine 1-phosphate -> H+ + hexadecanoate (n-c16:0) + ethanolamine phosphate c2h7no4p  (endoplasmic reticulum)
   Genes: Sgpl1

68. sphingomyelin phosphodiesterase 3, neutral membrane (neutral sphingomyelinase II)
   h2o + sphingomyelin betaine -> H+ + choline phosphate c5h13no4p + n-acylsphingosine  (lysosome)
   Genes: Smpd1

69. Sphingomyelin Synthase 1 Or Sphingomyelin Synthase 2
   n-acylsphingosine + phosphatidylcholine -> sphingomyelin betaine + Diacylglycerol  (Golgi apparatus)
   Genes: Sgms2 or Sgms1

70. Ceramide glucosyltransferase
   udpglucose + n-acylsphingosine -> H+ + udp c9h11n2o12p2 + d-glucosyl-n-acylsphingosine  (endoplasmic reticulum)
   Genes: Ugcg

71. HMR 0765
   d-glucosyl-n-acylsphingosine + udpgalactose -> H+ + udp c9h11n2o12p2 + galactosyl glucosyl ceramide  (endoplasmic reticulum)
   Genes: Glt8d1 or B4galt7 or Pigv or Pigb or Pomgnt1 or B4galt1 or Uggt2 or Galntl5 or Galnt7 or B4galt2 or A4gnt or B4galt6 or Glt8d2 or B4galt4 or LOC100760777 or Stt3a or Uggt1 or B4galnt3 or Pigm or Ogt or Gbgt1 or B3gnt7 or B4galt5 or B4galt3 or B3galt2 or B3galnt2 or Poglut1 or Stt3b or B4galnt2 or Mgat5b or B3gnt2 or B3galt1 or Fut9 or Fut10 or B3gntl1 or B3gnt4 or B3gnt5 or B3gnt8 or B3gnt3 or Fut7 or B3galt5 or B3glct or Fut4 or Fut11 or B3gnt6 or LOC100761532 or Mgat4d or B3gnt9 or Alg1